One subsystem of Carter_MODEL (jplfaria/play), a genome-scale metabolic model of an organism or community that the file does not name: 30 reactions.
The model file names no subsystems; reactions are grouped by the subsystem or pathway that their identifiers have in BiGG, VMH, KEGG or MetaCyc, so a group may be only a fragment of its pathway.

reaction | equation | compartment | EC | gene rule | PMID
L-aspartate oxidase | L-Aspartate + O2 <-> Iminoaspartate + H2O2 | c | - | - | -
quinolinate synthase | Quinolinate + 2 H2O + Phosphate <-> Iminoaspartate + Glycerone-phosphate | c | - | - | -
ATP:nicotinamide-nucleotide adenylyltransferase | ATP + Nicotinate ribonucleotide <-> PPi + Deamido-NAD | c | - | - | -
Deamido-NAD+:L-glutamine amido-ligase (AMP-forming) | ATP + Deamido-NAD + L-Glutamine + H2O <-> AMP + PPi + NAD + L-Glutamate | c | - | - | -
Deamino-NAD+:ammonia ligase (AMP-forming) | ATP + Deamido-NAD + NH3 <-> AMP + PPi + NAD | c | - | - | -
Nicotine:(acceptor) 6-oxidoreductase (hydroxylating) | (R,S)-Nicotine + A + H2O <-> (S)-6-Hydroxynicotine + AH2 | c | - | - | -
rxn07736 | (R,S)-Nicotine + A + H2O <-> (R)-6-Hydroxynicotine + AH2 | c | - | - | -
6-hydroxypseudooxynicotinemonooxygenase | 6-Hydroxypseudooxynicotine + A + H2O <-> 2,6-Dihydroxypseudooxynicotine + AH2 | c | - | - | -
2,6-dihydroxypseudooxynicotinehydrolase | 2,6-Dihydroxypseudooxynicotine + H2O <-> 2,6-Dihydroxypyridine + 4-Methylaminobutyrate | c | - | - | -
2,6-dihydroxypyridine,NADH:oxygen oxidoreductase (3-hydroxylating) | 2,6-Dihydroxypyridine + O2 + NADH + H+ <-> 2,3,6-Trihydroxypyridine + NAD + H2O | c | - | - | -
4-methylaminobutanoate methylamidohydrolase | 4-Methylaminobutyrate + O2 + H2O <-> 4-Oxobutanoate + Methanamine + H2O2 | c | - | - | -
4-methylaminobutanoate:oxygen oxidoreductase (demethylating) | 4-Methylaminobutyrate + O2 + H2O <-> GABA + Formaldehyde + H2O2 | c | - | - | -
(R)-6-hydroxynicotine:oxygen oxidoreductase | (R)-6-Hydroxynicotine + H2O + O2 <-> 6-Hydroxypseudooxynicotine + H2O2 | c | - | - | -
NAD+ phosphohydrolase | NAD + H2O <-> AMP + Nicotinamide ribonucleotide | c | - | - | -
ATP:nicotinamide-nucleotide adenylyltransferase | ATP + Nicotinamide ribonucleotide <-> PPi + NAD | c | - | - | -
Methylitaconate delta2-delta3-isomerase | Methylitaconate <-> Dimethylmaleic acid | c | - | - | -
ATP:NAD+ 2'-phosphotransferase | ATP + NAD <-> ADP + NADP | c | - | - | -
6-hydroxynicotinic acid monooxygenase | 6-Hydroxynicotinate + NADH + O2 + H+ <-> 2,5-Dihydroxypyridine + NAD + CO2 + H2O | c | - | - | -
2,5-dihydroxypyridine dioxygenase. | 2,5-Dihydroxypyridine + O2 <-> N-Formyl maleamic acid | c | - | - | -
N-Formyl maleate deformylase | N-Formyl maleamic acid + H2O <-> Maleamate + Formate | c | - | - | -
Pyrazinamidase | Maleate + NH3 <-> Maleamate + H2O | c | - | - | -
(S)-2-hydroxymethylglutarate:NAD+ oxidoreductase | 2-Formylglutarate + NADH + H+ <-> (S)-2-(Hydroxymethyl)glutarate + NAD | c | - | - | -
NADP phosphatase | NADP + H2O <-> Phosphate + NAD | c | - | - | -
NAD+ glycohydrolase | NAD + H2O <-> Nicotinamide + ADPribose | c | - | - | -
Nicotinamide amidohydrolase | Nicotinamide + H2O <-> Niacin + NH3 | c | - | - | -
Nicotinate D-ribonucleotide:pyrophosphate phosphoribosyltransferase | Nicotinate ribonucleotide + PPi + ADP + Phosphate <-> Niacin + PRPP + ATP + H2O + H+ | c | - | - | -
Nicotinate-nucleotide:pyrophosphate phosphoribosyltransferase | Nicotinate ribonucleotide + PPi + CO2 <-> Quinolinate + PRPP | c | - | - | -
3,3'-bipyridine-2,2',5,5',6,6'-hexol:NAD+ 11-oxidoreductase | 3,3'-Bipyridine-2,2',5,5',6,6'-hexol + NAD <-> Blue pigment + NADH + H+ | c | - | - | -
NADPH:NAD+ oxidoreductase (B-specific) | NADPH + NAD <-> NADP + NADH | c | - | - | -
2,3-Dimethylmalate pyruvate-lyase | 2,3-Dimethylmalate <-> Propionate + Pyruvate | c | - | - | -

Subsystem: Nicotinate and nicotinamide metabolism